Bacillus_anthracis_str._'Ames_Ancestor'_SEED_model (yw595/SEED): Fermentations: Mixed acid
Organism: Bacillus anthracis str. 'Ames Ancestor'
3 reactions and 4 genes.

reaction | equation | compartment | EC | gene rule | PMID
ATP:acetate phosphotransferase | ATP + Acetate + H+ <-> ADP + Acetylphosphate | cytosol | 2.7.2.15 | peg.4822 | -
Ethanol:NAD+ oxidoreductase | NAD + Ethanol <-> NADH + H+ + Acetaldehyde | cytosol | 1.1.1.1 | (peg.1041) or (peg.2744) or (peg.4552) | -
acetaldehyde:NAD+ oxidoreductase (CoA-acetylating) | NAD + CoA + Acetaldehyde <-> NADH + Acetyl-CoA + H+ | cytosol | 1.2.1.10 | peg.4552 | -